One subsystem of BF (cumbof/muODE), a genome-scale metabolic model of an organism or community that the file does not name: 75 reactions and 8 genes.

1. Dodecanoyl-[acyl-carrier protein]:malonyl-CoA C-acyltransferase(decarboxylating, oxoacyl- and enoyl-reducing), EC 2.3.1.85, 2.3.1.86
   H+ + NADH + (2E)-Dodecenoyl-[acp] => NAD + Dodecanoyl-ACP  (cytosol)
   Genes: CR626927_1_1323 or CR626927_1_305 or CR626927_1_4193 or CR626927_1_453

2. dodecanoyl-[acyl-carrier-protein]:malonyl-[acyl-carrier-protein] C-acyltransferase (decarboxylating), EC 2.3.1.85, 2.3.1.86
   H+ + Dodecanoyl-ACP + Malonyl-acyl-carrierprotein- => CO2 + 3-oxotetradecanoyl-acp + ACP  (cytosol)
   Genes: CR626927_1_167 or CR626927_1_2978 or CR626927_1_305 or CR626927_1_3833 or CR626927_1_4193 or CR626927_1_453

3. (3R)-3-Hydroxytetradecanoyl-[acyl-carrier-protein]:NADP+ oxidoreductase, EC 2.3.1.85, 2.3.1.86
   NADP + HMA <=> H+ + NADPH + 3-oxotetradecanoyl-acp  (cytosol)
   Genes: CR626927_1_305 or CR626927_1_4193 or CR626927_1_453

4. (3R)-3-Hydroxybutanoyl-[acyl-carrier-protein] hydro-lyase, EC 4.2.1.59
   (R)-3-Hydroxybutanoyl-[acyl-carrier protein] => H2O + But-2-enoyl-[acyl-carrier protein]  (cytosol)
   Genes: CR626927_1_789

5. Butyryl-[acyl-carrier protein]:malonyl-CoA C-acyltransferase(decarboxylating, oxoacyl- and enoyl-reducing), EC 2.3.1.85, 2.3.1.86
   H+ + NADH + But-2-enoyl-[acyl-carrier protein] => NAD + Butyryl-ACP  (cytosol)
   Genes: CR626927_1_1323 or CR626927_1_305 or CR626927_1_4193 or CR626927_1_453

6. butyryl-[acyl-carrier protein]:malonyl-[acyl-carrier-protein] C-acyltransferase (decarboxylating), EC 2.3.1.85, 2.3.1.86
   H+ + Butyryl-ACP + Malonyl-acyl-carrierprotein- => CO2 + 3-Oxohexanoyl-[acp] + ACP  (cytosol)
   Genes: CR626927_1_167 or CR626927_1_2978 or CR626927_1_305 or CR626927_1_3833 or CR626927_1_4193 or CR626927_1_453

7. (3R)-3-Hydroxyhexanoyl-[acyl-carrier-protein]:NADP+ oxidoreductase, EC 2.3.1.85, 2.3.1.86
   NADP + D-3-Hydroxyhexanoyl-[acp] <=> H+ + NADPH + 3-Oxohexanoyl-[acp]  (cytosol)
   Genes: CR626927_1_305 or CR626927_1_4193 or CR626927_1_453

8. 3-hydroxyacyl-[acyl-carrier-protein] dehydratase (n-C4:0), EC 4.2.1.59
   (R)-3-Hydroxyacyl-[acyl-carrier protein] <=> H2O + But-2-enoyl-[acyl-carrier protein]  (cytosol)
   Genes: CR626927_1_789

9. (3R)-3-Hydroxybutanoyl-[acyl-carrier-protein] hydro-lyase, EC 2.3.1.85, 2.3.1.86
   D-3-Hydroxyhexanoyl-[acp] <=> H2O + (2E)-Hexenoyl-[acp]  (cytosol)
   Genes: CR626927_1_305 or CR626927_1_4193 or CR626927_1_453 or CR626927_1_789

10. Hexanoyl-[acyl-carrier protein]:malonyl-CoA C-acyltransferase(decarboxylating, oxoacyl- and enoyl-reducing), EC 2.3.1.85, 2.3.1.86
   H+ + NADH + (2E)-Hexenoyl-[acp] => NAD + Hexanoyl-ACP  (cytosol)
   Genes: CR626927_1_1323 or CR626927_1_305 or CR626927_1_4193 or CR626927_1_453

11. hexanoyl-[acyl-carrier protein]:malonyl-[acyl-carrier-protein] C-acyltransferase (decarboxylating), EC 2.3.1.85, 2.3.1.86
   H+ + Hexanoyl-ACP + Malonyl-acyl-carrierprotein- => CO2 + 3-oxooctanoyl-acp + ACP  (cytosol)
   Genes: CR626927_1_167 or CR626927_1_2978 or CR626927_1_305 or CR626927_1_3833 or CR626927_1_4193 or CR626927_1_453

12. (3R)-3-Hydroxyoctanoyl-[acyl-carrier-protein]:NADP+ oxidoreductase, EC 2.3.1.85, 2.3.1.86
   NADP + (R)-3-Hydroxyoctanoyl-[acyl-carrier protein] <=> H+ + NADPH + 3-oxooctanoyl-acp  (cytosol)
   Genes: CR626927_1_305 or CR626927_1_4193 or CR626927_1_453

13. (3R)-3-Hydroxypalmitoyl-[acyl-carrier-protein] hydro-lyase, EC 2.3.1.85, 2.3.1.86
   R-3-hydroxypalmitoyl-acyl-carrierprotein- <=> H2O + (2E)-Hexadecenoyl-[acp]  (cytosol)
   Genes: CR626927_1_305 or CR626927_1_4193 or CR626927_1_453 or CR626927_1_789

14. Hexadecanoyl-[acyl-carrier protein]:malonyl-CoA C-acyltransferase(decarboxylating, oxoacyl- and enoyl-reducing), EC 2.3.1.85, 2.3.1.86
   H+ + NADH + (2E)-Hexadecenoyl-[acp] => NAD + hexadecanoyl-acp  (cytosol)
   Genes: CR626927_1_1323 or CR626927_1_305 or CR626927_1_4193 or CR626927_1_453

15. trans hexadecenoyl-[acp] reductase, EC 1.3.1.9
   H+ + NADH + (2E)-Hexadecenoyl-[acp] => NAD + Palmitoyl-ACP  (cytosol)
   Genes: CR626927_1_1323

16. 3-oxoacyl-[acyl-carrier-protein] synthase (n-C18:0), EC 2.3.1.179, 2.3.1.41
   H+ + Malonyl-acyl-carrierprotein- + Palmitoyl-ACP => CO2 + ACP + 3-Oxooctadecanoyl-[acyl-carrier protein]  (cytosol)
   Genes: CR626927_1_167

17. 3-oxoacyl-[acyl-carrier-protein] reductase (n-C18:0), EC 1.1.1.100
   H+ + NADPH + 3-Oxooctadecanoyl-[acyl-carrier protein] <=> NADP + R-3-Hydroxyoctadecanoyl-acyl-carrierprotein-  (cytosol)

18. 3-hydroxyacyl-[acyl-carrier-protein] dehydratase (n-C18:0), EC 4.2.1.59
   R-3-Hydroxyoctadecanoyl-acyl-carrierprotein- => H2O + trans-octadec-2-enoyl-[acyl-carrier protein]  (cytosol)
   Genes: CR626927_1_789

19. (3R)-3-Hydroxybutanoyl-[acyl-carrier-protein] hydro-lyase, EC 2.3.1.85, 2.3.1.86
   (R)-3-Hydroxyoctanoyl-[acyl-carrier protein] => H2O + (2E)-Octenoyl-[acp]  (cytosol)
   Genes: CR626927_1_305 or CR626927_1_4193 or CR626927_1_453 or CR626927_1_789

20. Octanoyl-[acyl-carrier protein]:malonyl-CoA C-acyltransferase(decarboxylating, oxoacyl- and enoyl-reducing), EC 2.3.1.85, 2.3.1.86
   H+ + NADH + (2E)-Octenoyl-[acp] => NAD + Octanoyl-ACP  (cytosol)
   Genes: CR626927_1_1323 or CR626927_1_305 or CR626927_1_4193 or CR626927_1_453

21. Octanoyl-[acyl-carrier protein]:malonyl-[acyl-carrier-protein] C-acyltransferase (decarboxylating), EC 2.3.1.85, 2.3.1.86
   H+ + Octanoyl-ACP + Malonyl-acyl-carrierprotein- => CO2 + 3-oxodecanoyl-acp + ACP  (cytosol)
   Genes: CR626927_1_167 or CR626927_1_2978 or CR626927_1_305 or CR626927_1_3833 or CR626927_1_4193 or CR626927_1_453

22. (3R)-3-Hydroxydecanoyl-[acyl-carrier-protein]:NADP+ oxidoreductase, EC 2.3.1.85, 2.3.1.86
   H+ + NADPH + 3-oxodecanoyl-acp => NADP + (R)-3-Hydroxydecanoyl-[acyl-carrier protein]  (cytosol)
   Genes: CR626927_1_305 or CR626927_1_4193 or CR626927_1_453

23. (3R)-3-Hydroxybutanoyl-[acyl-carrier-protein] hydro-lyase, EC 2.3.1.85, 2.3.1.86
   (R)-3-Hydroxydecanoyl-[acyl-carrier protein] <=> H2O + (2E)-Decenoyl-[acp]  (cytosol)
   Genes: CR626927_1_305 or CR626927_1_4193 or CR626927_1_453 or CR626927_1_789

24. Decanoyl-[acyl-carrier protein]:malonyl-CoA C-acyltransferase(decarboxylating, oxoacyl- and enoyl-reducing), EC 2.3.1.85, 2.3.1.86
   H+ + NADH + (2E)-Decenoyl-[acp] => NAD + Decanoyl-ACP  (cytosol)
   Genes: CR626927_1_1323 or CR626927_1_305 or CR626927_1_4193 or CR626927_1_453

25. Decanoyl-[acyl-carrier protein]:malonyl-[acyl-carrier-protein] C-acyltransferase (decarboxylating), EC 2.3.1.85, 2.3.1.86
   H+ + Decanoyl-ACP + Malonyl-acyl-carrierprotein- => CO2 + 3-oxododecanoyl-acp + ACP  (cytosol)
   Genes: CR626927_1_167 or CR626927_1_2978 or CR626927_1_305 or CR626927_1_3833 or CR626927_1_4193 or CR626927_1_453

26. (3R)-3-Hydroxydodecanoyl-[acyl-carrier-protein]:NADP+ oxidoreductase, EC 2.3.1.85, 2.3.1.86
   NADP + D-3-Hydroxydodecanoyl-[acp] <=> H+ + NADPH + 3-oxododecanoyl-acp  (cytosol)
   Genes: CR626927_1_305 or CR626927_1_4193 or CR626927_1_453

27. (3R)-3-Hydroxypalmitoyl-[acyl-carrier-protein] hydro-lyase, EC 2.3.1.85, 2.3.1.86
   HMA <=> H2O + (2E)-Tetradecenoyl-[acp]  (cytosol)
   Genes: CR626927_1_305 or CR626927_1_4193 or CR626927_1_453 or CR626927_1_789

28. Tetradecanoyl-[acyl-carrier protein]:malonyl-CoA C-acyltransferase(decarboxylating, oxoacyl- and enoyl-reducing), EC 2.3.1.85, 2.3.1.86
   H+ + NADH + (2E)-Tetradecenoyl-[acp] => NAD + Myristoyl-ACP  (cytosol)
   Genes: CR626927_1_1323 or CR626927_1_305 or CR626927_1_4193 or CR626927_1_453

29. Tetradecanoyl-[acyl-carrier protein]:malonyl-[acyl-carrier-protein] C-acyltransferase (decarboxylating), EC 2.3.1.85, 2.3.1.86
   H+ + Myristoyl-ACP + Malonyl-acyl-carrierprotein- => CO2 + 3-oxohexadecanoyl-acp + ACP  (cytosol)
   Genes: CR626927_1_167 or CR626927_1_2978 or CR626927_1_305 or CR626927_1_3833 or CR626927_1_4193 or CR626927_1_453

30. (3R)-3-Hydroxypalmitoyl-[acyl-carrier-protein]:NADP+ oxidoreductase, EC 2.3.1.85, 2.3.1.86
   NADP + R-3-hydroxypalmitoyl-acyl-carrierprotein- <=> H+ + NADPH + 3-oxohexadecanoyl-acp  (cytosol)
   Genes: CR626927_1_305 or CR626927_1_4193 or CR626927_1_453

31. (3R)-3-Hydroxybutanoyl-[acyl-carrier protein]:NADP+ oxidoreductase, EC 2.3.1.85, 2.3.1.86
   NADP + (R)-3-Hydroxybutanoyl-[acyl-carrier protein] <=> H+ + NADPH + Acetoacetyl-ACP  (cytosol)
   Genes: CR626927_1_305 or CR626927_1_4193 or CR626927_1_453

32. Acyl-[acyl-carrier-protein]:malonyl-[acyl-carrier-protein] C-acyltransferase (decarboxylating), EC 2.3.1.85, 2.3.1.86
   H+ + Malonyl-acyl-carrierprotein- + Acetyl-ACP => CO2 + Acetoacetyl-ACP + ACP  (cytosol)
   Genes: CR626927_1_167 or CR626927_1_2978 or CR626927_1_305 or CR626927_1_3833 or CR626927_1_4193 or CR626927_1_453

33. 4-methyl-3-oxo-hexanoyl-ACP:NADP+ oxidoreductase, EC 1.1.1.100
   H+ + NADPH + 4-methyl-3-oxo-hexanoyl-ACP <=> NADP + 4-methyl-3-hydroxy-hexanoyl-ACP  (cytosol)

34. 6-methyl-3-oxo-octanoyl-ACP:NADP+ oxidoreductase, EC 1.1.1.100
   H+ + NADPH + 6-methyl-3-oxo-octanoyl-ACP <=> NADP + 6-methyl-3-hydroxy-octanoyl-ACP  (cytosol)

35. 8-methyl-3-oxo-decanoyl-ACP:NADP+ oxidoreductase, EC 1.1.1.100
   H+ + NADPH + 8-methyl-3-oxo-decanoyl-ACP <=> NADP + 8-methyl-3-hydroxy-decanoyl-ACP  (cytosol)

36. 10-methyl-3-oxo-dodecanoyl-ACP:NADP+ oxidoreductase, EC 1.1.1.100
   H+ + NADPH + 10-methyl-3-oxo-dodecanoyl-ACP <=> NADP + 10-methyl-3-hydroxy-dodecanoyl-ACP  (cytosol)

37. 12-methyl-3-oxo-tetra-decanoyl-ACP:NADP+ oxidoreductase, EC 1.1.1.100
   H+ + NADPH + 12-methyl-3-oxo-tetra-decanoyl-ACP <=> NADP + 12-methyl-3-hydroxy-tetra-decanoyl-ACP  (cytosol)

38. 14-methyl-3-oxo-hexa-decanoyl-ACP:NADP+ oxidoreductase, EC 1.1.1.100
   H+ + NADPH + 14-methyl-3-oxo-hexa-decanoyl-ACP <=> NADP + 14-methyl-3-hydroxy-hexa-decanoyl-ACP  (cytosol)

39. 5-methyl-3-oxo-hexanoyl-ACP:NADP+ oxidoreductase, EC 1.1.1.100
   H+ + NADPH + 5-methyl-3-oxo-hexanoyl-ACP <=> NADP + 5-methyl-3-hydroxy-hexanoyl-ACP  (cytosol)

40. 7-methyl-3-oxo-octanoyl-ACP:NADP+ oxidoreductase, EC 1.1.1.100
   H+ + NADPH + 7-methyl-3-oxo-octanoyl-ACP <=> NADP + 7-methyl-3-hydroxy-octanoyl-ACP  (cytosol)

41. 9-methyl-3-oxo-decanoyl-ACP:NADP+ oxidoreductase, EC 1.1.1.100
   H+ + NADPH + 9-methyl-3-oxo-decanoyl-ACP <=> NADP + 9-methyl-3-hydroxy-decanoyl-ACP  (cytosol)

42. 11-methyl-3-oxo-dodecanoyl-ACP:NADP+ oxidoreductase, EC 1.1.1.100
   H+ + NADPH + 11-methyl-3-oxo-dodecanoyl-ACP <=> NADP + 11-methyl-3-hydroxy-dodecanoyl-ACP  (cytosol)

43. 13-methyl-3-oxo-tetra-decanoyl-ACP:NADP+ oxidoreductase, EC 1.1.1.100
   H+ + NADPH + 13-methyl-3-oxo-tetra-decanoyl-ACP <=> NADP + 13-methyl-3-hydroxy-tetra-decanoyl-ACP  (cytosol)

44. 15-methyl-3-oxo-hexa-decanoyl-ACP:NADP+ oxidoreductase, EC 1.1.1.100
   H+ + NADPH + 15-methyl-3-oxo-hexa-decanoyl-ACP <=> NADP + 15-methyl-3-hydroxy-hexa-decanoyl-ACP  (cytosol)

45. 4-methyl-3-oxo-pentanoyl-ACP:NADP+ oxidoreductase, EC 1.1.1.100
   H+ + NADPH + 4-methyl-3-oxo-pentanoyl-ACP <=> NADP + 4-methyl-3-hydroxy-pentanoyl-ACP  (cytosol)

46. 6-methyl-3-oxo-heptanoyl-ACP:NADP+ oxidoreductase, EC 1.1.1.100
   H+ + NADPH + 6-methyl-3-oxo-heptanoyl-ACP <=> NADP + 6-methyl-3-hydroxy-heptanoyl-ACP  (cytosol)

47. 8-methyl-3-oxo-nonanoyl-ACP:NADP+ oxidoreductase, EC 1.1.1.100
   H+ + NADPH + 8-methyl-3-oxo-nonanoyl-ACP <=> NADP + 8-methyl-3-hydroxy-nonanoyl-ACP  (cytosol)

48. 10-methyl-3-oxo-undecanoyl-ACP:NADP+ oxidoreductase, EC 1.1.1.100
   H+ + NADPH + 10-methyl-3-oxo-undecanoyl-ACP <=> NADP + 10-methyl-3-hydroxy-undecanoyl-ACP  (cytosol)

49. 12-methyl-3-oxo-tridecanoyl-ACP:NADP+ oxidoreductase, EC 1.1.1.100
   H+ + NADPH + 12-methyl-3-oxo-tridecanoyl-ACP <=> NADP + 12-methyl-3-hydroxy-tridecanoyl-ACP  (cytosol)

50. 14-methyl-3-oxo-pentadecanoyl-ACP:NADP+ oxidoreductase, EC 1.1.1.100
   H+ + NADPH + 14-methyl-3-oxo-pentadecanoyl-ACP <=> NADP + 14-methyl-3-hydroxy-pentadecanoyl-ACP  (cytosol)

51. 3-Hydroxyoctodecanoyl-ACP:NADP+ oxidoreductase, EC 1.1.1.100
   H+ + NADPH + 3-Oxooctodecanoyl-ACP <=> NADP + 3-Hydroxyoctodecanoyl-ACP  (cytosol)

52. acyl-[acyl-carrier-protein]:NAD+ oxidoreductase, EC 1.3.1.9
   H+ + NADH + trans-2,3-Dehydroacyl-[acyl-carrier protein] => NAD + Acyl-[acyl-carrier protein]  (cytosol)
   Genes: CR626927_1_1323

53. (3R)-3-Hydroxypalmitoyl-[acyl-carrier protein] hydro-lyase, EC 4.2.1.59
   R-3-hydroxypalmitoyl-acyl-carrierprotein- <=> H2O + 2-Hexadecenoyl-[acyl-carrier protein]  (cytosol)
   Genes: CR626927_1_789

54. rxn07579, EC 1.3.1.9
   H+ + NADH + (2E)-Octadecenoyl-[acp] => NAD + Stearoyl-[acyl-carrier protein]  (cytosol)
   Genes: CR626927_1_1323

55. 3-oxoacyl-[acyl-carrier-protein] synthase (n-C12:1), EC 2.3.1.179, 2.3.1.41
   H+ + Malonyl-acyl-carrierprotein- + cis-dec-3-enoyl-[acyl-carrier protein] => CO2 + ACP + 3-oxo-cis-dodec-5-enoyl-[acyl-carrier protein]  (cytosol)
   Genes: CR626927_1_167

56. 3-oxoacyl-[acyl-carrier-protein] reductase (n-C12:1), EC 1.1.1.100
   H+ + NADPH + 3-oxo-cis-dodec-5-enoyl-[acyl-carrier protein] <=> NADP + (R)-3-hydroxy-cis-dodec-5-enoyl-[acyl-carrier protein]  (cytosol)

57. 3-hydroxyacyl-[acyl-carrier-protein] dehydratase (n-C12:1), EC 4.2.1.59
   (R)-3-hydroxy-cis-dodec-5-enoyl-[acyl-carrier protein] => H2O + trans-3-cis-5-dodecenoyl-[acyl-carrier protein]  (cytosol)
   Genes: CR626927_1_789

58. enoyl-[acyl-carrier-protein] reductase (NADH) (n-C12:1), EC 1.3.1.9
   H+ + NADH + trans-3-cis-5-dodecenoyl-[acyl-carrier protein] <=> NAD + cis-dodec-5-enoyl-[acyl-carrier protein]  (cytosol)
   Genes: CR626927_1_1323

59. 3-oxoacyl-[acyl-carrier-protein] synthase (n-C14:1), EC 2.3.1.179, 2.3.1.41
   H+ + Malonyl-acyl-carrierprotein- + cis-dodec-5-enoyl-[acyl-carrier protein] => CO2 + ACP + 3-oxo-cis-myristol-7-eoyl-[acyl-carrier protein]  (cytosol)
   Genes: CR626927_1_167

60. 3-oxoacyl-[acyl-carrier-protein] reductase (n-C14:1), EC 1.1.1.100
   H+ + NADPH + 3-oxo-cis-myristol-7-eoyl-[acyl-carrier protein] <=> NADP + (R)-3-hydroxy-cis-myristol-7-eoyl-[acyl-carrier protein]  (cytosol)

61. 3-hydroxyacyl-[acyl-carrier-protein] dehydratase (n-C14:1), EC 4.2.1.59
   (R)-3-hydroxy-cis-myristol-7-eoyl-[acyl-carrier protein] => H2O + trans-3-cis-7-myristoleoyl-[acyl-carrier protein]  (cytosol)
   Genes: CR626927_1_789

62. enoyl-[acyl-carrier-protein] reductase (NADH) (n-C14:1), EC 1.3.1.9
   H+ + NADH + trans-3-cis-7-myristoleoyl-[acyl-carrier protein] <=> NAD + Tetradecenoyl-ACP  (cytosol)
   Genes: CR626927_1_1323

63. 3-oxoacyl-[acyl-carrier-protein] synthase (n-C16:1), EC 2.3.1.179, 2.3.1.41
   H+ + Malonyl-acyl-carrierprotein- + Tetradecenoyl-ACP => CO2 + ACP + 3-oxo-cis-palm-9-eoyl-[acyl-carrier protein]  (cytosol)
   Genes: CR626927_1_167

64. 3-oxoacyl-[acyl-carrier-protein] reductase (n-C16:1), EC 1.1.1.100
   H+ + NADPH + 3-oxo-cis-palm-9-eoyl-[acyl-carrier protein] <=> NADP + (R)-3-hydroxy-cis-palm-9-eoyl-[acyl-carrier protein]  (cytosol)

65. 3-hydroxyacyl-[acyl-carrier-protein] dehydratase (n-C16:1), EC 4.2.1.59
   (R)-3-hydroxy-cis-palm-9-eoyl-[acyl-carrier protein] => H2O + trans-3-cis-9-palmitoleoyl-[acyl-carrier protein]  (cytosol)
   Genes: CR626927_1_789

66. enoyl-[acyl-carrier-protein] reductase (NADH) (n-C16:1), EC 1.3.1.9
   H+ + NADH + trans-3-cis-9-palmitoleoyl-[acyl-carrier protein] <=> NAD + Hexadecenoyl-ACP  (cytosol)
   Genes: CR626927_1_1323

67. 3-oxoacyl-[acyl-carrier-protein] synthase (n-C18:1), EC 2.3.1.179, 2.3.1.41
   H+ + Malonyl-acyl-carrierprotein- + Hexadecenoyl-ACP => CO2 + ACP + 3-oxo-cis-vacc-11-enoyl-[acyl-carrier protein]  (cytosol)
   Genes: CR626927_1_167

68. 3-oxoacyl-[acyl-carrier-protein] reductase (n-C18:1), EC 1.1.1.100
   H+ + NADPH + 3-oxo-cis-vacc-11-enoyl-[acyl-carrier protein] <=> NADP + (R)-3-hydroxy-cis-vacc-11-enoyl-[acyl-carrier protein]  (cytosol)

69. 3-hydroxyacyl-[acyl-carrier-protein] dehydratase (n-C18:1), EC 4.2.1.59
   (R)-3-hydroxy-cis-vacc-11-enoyl-[acyl-carrier protein] => H2O + trans-3-cis-11-vacceoyl-[acyl-carrier protein]  (cytosol)
   Genes: CR626927_1_789

70. enoyl-[acyl-carrier-protein] reductase (NADH) (n-C18:1), EC 1.3.1.9
   H+ + NADH + trans-3-cis-11-vacceoyl-[acyl-carrier protein] <=> NAD + Octadecenoyl-ACP  (cytosol)
   Genes: CR626927_1_1323

71. b-ketoacyl synthetase (Iso-C14:0), EC 2.3.1.179, 2.3.1.41
   12 H+ + 8 NADPH + 4 Malonyl-acyl-carrierprotein- + Iso-C6:0 ACP => 4 CO2 + 4 H2O + 8 NADP + 4 ACP + Iso-C14:0 ACP  (cytosol)
   Genes: CR626927_1_167

72. b-ketoacyl synthetase (Iso-C15:0), EC 2.3.1.179, 2.3.1.41
   12 H+ + 8 NADPH + 4 Malonyl-acyl-carrierprotein- + Iso-C7:0 ACP => 4 CO2 + 4 H2O + 8 NADP + 4 ACP + iso-C15:0 ACP  (cytosol)
   Genes: CR626927_1_167

73. b-ketoacyl synthetase (C15:0), EC 2.3.1.179, 2.3.1.41
   15 H+ + 10 NADPH + 5 Malonyl-acyl-carrierprotein- + Fatty Acid (n-C5:0 ACP) => 5 CO2 + 5 H2O + 10 NADP + 5 ACP + pentadecanoyl-ACP (n-C15:0ACP)  (cytosol)
   Genes: CR626927_1_167

74. b-ketoacyl synthetase (Iso-C16:0), EC 2.3.1.179, 2.3.1.41
   15 H+ + 10 NADPH + 5 Malonyl-acyl-carrierprotein- + Iso-C6:0 ACP => 5 CO2 + 5 H2O + 10 NADP + 5 ACP + Iso-C16:0 ACP  (cytosol)
   Genes: CR626927_1_167

75. b-ketoacyl synthetase (C17:0), EC 2.3.1.179, 2.3.1.41
   18 H+ + 12 NADPH + 6 Malonyl-acyl-carrierprotein- + Fatty Acid (n-C5:0 ACP) => 6 CO2 + 6 H2O + 12 NADP + 6 ACP + heptadecanoyl-ACP (n-C17:0ACP)  (cytosol)
   Genes: CR626927_1_167

Subsystem: gondoate biosynthesis (anaerobic)